dTDP-4-O-demethyl-beta-L-noviose biosynthesis in Segatella copri DSM 18205
Subsystem of Generated by homology with MetaCyc database (JunGeng/Microbiota-D3), a genome-scale metabolic model of Segatella copri DSM 18205. It holds 3 reactions and 3 genes.

1. glucose-1-phosphate thymidylyltransferase;dTDP-glucose pyrophosphorylase (DTDPGLUCOSEPP-RXN), EC 2.7.7.24
   alpha-D-glucopyranose 1-phosphate + H+ + dTTP -> dTDP-alpha-D-glucose + diphosphate  (system)
   Genes: rfbA [WP_006846431.1]

2. dTDP-glucose 4,6-dehydratase;dTDP-D-glucose 4,6-dehydratase;dTDP-glucose-4,6-dehydratase (DTDPGLUCDEHYDRAT-RXN), EC 4.2.1.46
   dTDP-alpha-D-glucose -> dTDP-4-dehydro-6-deoxy-alpha-D-glucopyranose + H2O  (system)
   Genes: LK433_RS06625 [WP_006847283.1]

3. dTDP-4-dehydro-6-deoxy-alpha-D-glucose 3,5-epimerase;dTDP-4-dehydrorhamnose 3,5-epimerase;dTDP-4-keto-6-deoxyglucose 3,5-epimerase;dTDP-4-dehydro-6-deoxy-glucose-3,5-epimerase;dTDP-alpha-L-rhamnose synthase (DTDPDEHYDRHAMEPIM-RXN), EC 5.1.3.13
   dTDP-4-dehydro-6-deoxy-alpha-D-glucopyranose -> dTDP-4-dehydro-beta-L-rhamnose  (system)
   Genes: rfbC [WP_006846467.1]

Genes: rfbA, LK433_RS06625, rfbC